# Cardiolipin Biosynthesis CL(16:0/18:1(11Z)/22:6(4Z,7Z,10Z,13Z,16Z,19Z)/22:6(4Z,7Z,10Z,13Z,16Z,19Z)) (SMP0027204, PW028081)

Organism: Homo sapiens
Category: Metabolite Pathway / Metabolic

## Description
Cardiolipin (CL) is an important component of the inner mitochondrial membrane where it constitutes about 20% of the total lipid composition. It is essential for the optimal function of numerous enzymes that are involved in mitochondrial energy metabolism. (Wikipedia) Cardiolipin biosynthesis occurs mainly in the mitochondria, but there also exists an alternative synthesis route for CDP-diacylglycerol that takes place in the endoplasmic reticulum. This second route may supplement this pathway. All membrane-localized enzymes are coloured dark green in the image. First, dihydroxyacetone phosphate (or glycerone phosphate) from glycolysis is used by the cytosolic enzyme glycerol-3-phosphate dehydrogenase [NAD(+)] to synthesize sn-glycerol 3-phosphate. Second, the mitochondrial outer membrane enzyme glycerol-3-phosphate acyltransferase esterifies an acyl-group to the sn-1 position of sn-glycerol 3-phosphate to form 1-acyl-sn-glycerol 3-phosphate (lysophosphatidic acid or LPA). Third, the enzyme 1-acyl-sn-glycerol-3-phosphate acyltransferase converts LPA into phosphatidic acid (PA or 1,2-diacyl-sn-glycerol 3-phosphate) by esterifying an acyl-group to the sn-2 position of the glycerol backbone. PA is then transferred to the inner mitochondrial membrane to continue cardiolipin synthesis. Fourth, magnesium-dependent phosphatidate cytidylyltransferase catalyzes the conversion of PA into CDP-diacylglycerol. Fifth, CDP-diacylglycerol--glycerol-3-phosphate 3-phosphatidyltransferase synthesizes phosphatidylglycerophosphate (PGP). Sixth, phosphatidylglycerophosphatase and protein-tyrosine phosphatase dephosphorylates PGP to form phosphatidylglycerol (PG). Last, cardiolipin synthase catalyzes the synthesis of cardiolipin by transferring a phosphatidyl group from a second CDP-diacylglycerol to PG. It requires a divalent metal cation cofactor.

## Proteins
Phosphatidate cytidylyltransferase 2 (CDS2, O95674); Cardiolipin synthase (CRLS1, Q9UJA2); CDP-diacylglycerol--glycerol-3-phosphate 3-phosphatidyltransferase, mitochondrial (PGS1, Q32NB8); Glycerol-3-phosphate acyltransferase 1, mitochondrial (GPAM, Q9HCL2); Glycerol-3-phosphate dehydrogenase [NAD(+)], cytoplasmic (GPD1, P21695); Phosphatidylglycerophosphatase and protein-tyrosine phosphatase 1 (PTPMT1, Q8WUK0); 1-acyl-sn-glycerol-3-phosphate acyltransferase epsilon (AGPAT5, Q9NUQ2)

## Metabolites
CDP-DG(16:0/18:1(11Z)); CDP-DG(22:6(4Z,7Z,10Z,13Z,16Z,19Z)/22:6(4Z,7Z,10Z,13Z,16Z,19Z)); CL(16:0/18:1(11Z)/22:6(4Z,7Z,10Z,13Z,16Z,19Z)/22:6(4Z,7Z,10Z,13Z,16Z,19Z)); Coenzyme A; Cytidine monophosphate; Cytidine triphosphate; Dihydroxyacetone phosphate; Glycerol 3-phosphate; Hydrogen Ion; LPA(16:0/0:0); NAD; NADH; PA(16:0/18:1(11Z)); PG(16:0/18:1(11Z)); PGP(16:0/18:1(11Z)); Palmityl-CoA; Phosphate; Pyrophosphate; Water; cis-Vaccenoyl-CoA

## Reactions and transport
1. NADH + Dihydroxyacetone phosphate + Hydrogen Ion => NAD + Glycerol 3-phosphate; catalyst: Glycerol-3-phosphate dehydrogenase [NAD(+)], cytoplasmic (GPD1)
2. Palmityl-CoA + Glycerol 3-phosphate => Coenzyme A + LPA(16:0/0:0); catalyst: Glycerol-3-phosphate acyltransferase 1, mitochondrial (GPAM)
3. LPA(16:0/0:0) + cis-Vaccenoyl-CoA => Coenzyme A + PA(16:0/18:1(11Z)); catalyst: 1-acyl-sn-glycerol-3-phosphate acyltransferase epsilon (AGPAT5)
4. Cytidine triphosphate + PA(16:0/18:1(11Z)) => CDP-DG(16:0/18:1(11Z)) + Pyrophosphate; catalyst: Phosphatidate cytidylyltransferase 2 (CDS2); EC 2.7.7.41
5. CDP-DG(16:0/18:1(11Z)) + Glycerol 3-phosphate => Cytidine monophosphate + PGP(16:0/18:1(11Z)); catalyst: CDP-diacylglycerol--glycerol-3-phosphate 3-phosphatidyltransferase, mitochondrial (PGS1); EC 2.7.8.5
6. Water + PGP(16:0/18:1(11Z)) => PG(16:0/18:1(11Z)) + Phosphate; catalyst: Phosphatidylglycerophosphatase and protein-tyrosine phosphatase 1 (PTPMT1)
7. PG(16:0/18:1(11Z)) + CDP-DG(22:6(4Z,7Z,10Z,13Z,16Z,19Z)/22:6(4Z,7Z,10Z,13Z,16Z,19Z)) => Cytidine monophosphate + CL(16:0/18:1(11Z)/22:6(4Z,7Z,10Z,13Z,16Z,19Z)/22:6(4Z,7Z,10Z,13Z,16Z,19Z)); catalyst: Cardiolipin synthase (CRLS1)

## Linked pathways
Glycolysis via Dihydroxyacetone phosphate

## References
PMID 16678169, PMID 21173190, PMID 22409430, PMID 18238778, PMID 16460752, PMID 24549054, PMID 7772607, PMID 14702039, PMID 17974005